Pathway: Degradation of aromatic compounds - Francisella opportunistica
KEGG pathway foo01220
Organism: Francisella opportunistica (Prokaryotes > Bacteria > other Gammaproteobacteria > Francisella)
Projected from a reference pathway through KEGG orthologs, so not all of it need apply to this organism.
Class: Pathway map

Microorganisms are known to be capable of degrading diverse chemical substances including man-made chemicals in the environment that are mostly aromatic compounds. This diagram illustrates combination patterns of reaction modules for biodegradation of aromatic compounds, consisting of three main types of ring dihydroxylation modules, followed by meta- or ortho-cleavage modules, together with an optional preprocessing module for converting methyl group to carboxyl group on the aromatic ring.

Reactions:
* 1-Hydroxymethylnaphthalene => 1-Naphthaldehyde. 1-Hydroxymethylnaphthalene + NAD+ <=> 1-Naphthaldehyde + NADH + H+ (R06917, EC 1.1.1.1). Catalysed by S-(hydroxymethyl)glutathione dehydrogenase / alcohol dehydrogenase: CGC45_06970; alcohol dehydrogenase, propanol-preferring: CGC45_04635.
* (2-Naphthyl)methanol => 2-Naphthaldehyde. (2-Naphthyl)methanol + NAD+ <=> 2-Naphthaldehyde + NADH + H+ (R06927, EC 1.1.1.1). Catalysed by S-(hydroxymethyl)glutathione dehydrogenase / alcohol dehydrogenase: CGC45_06970; alcohol dehydrogenase, propanol-preferring: CGC45_04635.
